One subsystem of EMBL GEMs Eubacterium brachy ATCC 33089, a genome-scale metabolic model of Eubacterium brachy ATCC 33089: 3 reactions and 3 genes.
The model file names no subsystems; reactions are grouped by the subsystem or pathway that their identifiers have in BiGG, VMH, KEGG or MetaCyc, so a group may be only a fragment of its pathway.

reaction | equation | compartment | EC | gene rule | PMID
Inorganic diphosphatase | H2O + Diphosphate => H+ + 2 Phosphate | cytosol | 3.6.1.1 | WP_023152855.1 or WP_023153057.1 | -
Inorganic triphosphatase | H2O + Inorganic triphosphate => H+ + Phosphate + Diphosphate | cytosol | 3.6.1.25 | WP_023152855.1 | -
Phosphoenolpyruvate carboxykinase | ATP + Oxaloacetate => ADP + CO2 + Phosphoenolpyruvate | cytosol | 4.1.1.49 | WP_023152891.1 | -

Subsystem: Anaplerotic Reactions